allComparisonData (diCenzo-GC/Tn-Core): Pyrimidine metabolism
Organism: an organism or community that the file does not name
24 reactions and 23 genes.
The model file names no subsystems; reactions are grouped by the subsystem or pathway that their identifiers have in BiGG, VMH, KEGG or MetaCyc, so a group may be only a fragment of its pathway.

- H2O + 2 ATP + L-Glutamine + H2CO3 → 2 ADP + Phosphate + L-Glutamate + H+ + Carbamoylphosphate in the cytosol. Carbamoyl phosphate synthase (EC 6.3.5.5), encoded by smc01569 and smc01215. PROTEIN_ASSOCIATION:(CarA and CarB);KEGG_RID:R00575;PROTEIN_CLASS:6.3.5.5;SUPPORT_LEVEL:Experimental;REFERENCES:Kerppola and Kahn 1988a; Vineetha et al 2001; This study
- L-Aspartate + Carbamoylphosphate → Phosphate + 2 H+ + N-Carbamoyl-L-aspartate in the cytosol. Aspartate carbamoyltransferase (EC 2.1.3.2), encoded by smc01360 and smc01361. PROTEIN_ASSOCIATION:(PyrB and PyrX);KEGG_RID:R01397;PROTEIN_CLASS:2.1.3.2;SUPPORT_LEVEL:Experimental but incomplete;REFERENCES:This study;In some organisms like Pseudomonas putida, the PyrB protein requires an inactive dihydroorotase protein to function.  The Smc01361 protein is encoded downstream of the PyrB protein, is annotated as a dihydroorotase, was essential in this Tn-seq study, and its mutation results in pyrimidine auxotrophy as determined in this study (Figure S14).  We therefore postulate that Smc01361 is an inactive dihydroorotase required for PyrB function.
- H2O + S-Dihydroorotate ⇌ H+ + N-Carbamoyl-L-aspartate in the cytosol. Dihydroorotase (EC 3.5.2.3), encoded by smc02166. PROTEIN_ASSOCIATION:PyrC;KEGG_RID:R01993;PROTEIN_CLASS:3.5.2.3;SUPPORT_LEVEL:Experimental;REFERENCES:Vineetha et al 2001; This study
- O2 + S-Dihydroorotate → H2O2 + Orotate in the cytosol. Dihydroorotate dehydrogenase (EC 1.3.3.1, 1.3.98.1), encoded by smc02245. PROTEIN_ASSOCIATION:PyrD;KEGG_RID:R01867;PROTEIN_CLASS:1.3.99.11;SUPPORT_LEVEL:Experimental;REFERENCES:This study
- PRPP + Orotate → PPi + Orotidylic acid in the cytosol. Orotate phosphoribosyltransferase (EC 2.4.2.10), encoded by smc02165. PROTEIN_ASSOCIATION:PyrE;KEGG_RID:R01870;PROTEIN_CLASS:2.4.2.10;SUPPORT_LEVEL:Experimental;REFERENCES:This study
- H+ + Orotidylic acid → CO2 + UMP in the cytosol. Orotidine 51-phosphate decarboxylase (EC 4.1.1.23), encoded by smc00412. PROTEIN_ASSOCIATION:PyrF;KEGG_RID:R00965;PROTEIN_CLASS:4.1.1.23;SUPPORT_LEVEL:Experimental;REFERENCES:This study
- ATP + UMP ⇌ ADP + UDP in the cytosol. Uridylate kinase: UMP (EC 2.7.4.14, 2.7.4.22, 2.7.4.4), encoded by smc02099. PROTEIN_ASSOCIATION:PyrH;KEGG_RID:R00158;PROTEIN_CLASS:2.7.4.14;SUPPORT_LEVEL:Experimental;REFERENCES:This study
- PPi + UMP ⇌ Uracil + PRPP in the cytosol. UMP:pyrophosphate phosphoribosyltransferase (EC 2.4.2.9), encoded by smc04121. PROTEIN_ASSOCIATION:Upp;KEGG_RID:R00966;PROTEIN_CLASS:2.4.2.9;SUPPORT_LEVEL:Predicted;REFERENCES:;The genes encoding the enzymes involved in the beta-alanine biosynthetic pathway represented by rxn07111, rxn0720, rxn01626, and rxn00654 appeared non-essential in this TnSeq data.  Therefore, it is likely that an alternative pathway for the synthesis of beta-alanine exists in S. meliloti; however, what this pathway is remains unclear.  However, as at least some rhizobial species can produce low amounts of beta-alanine through aspartate decarboxylation (Billen and Lichstein 1949), we have added su
- NADP + Hydrouracil ⇌ NADPH + H+ + Uracil in the cytosol. 5 6-Dihydrouracil oxidoreductase (EC 1.3.1.2), encoded by smc01814 and smc01815. PROTEIN_ASSOCIATION:(PreT and PreA);KEGG_RID:R00978;PROTEIN_CLASS:1.3.1.1;SUPPORT_LEVEL:Predicted;REFERENCES:;We named these enzymes as PreT and PreA based on homology to the E. coli PreT and PreA proteins.  The genes encoding the enzymes involved in the beta-alanine biosynthetic pathway represented by rxn07111, rxn0720, rxn01626, and rxn00654 appeared non-essential in this TnSeq data.  Therefore, it is likely that an alternative pathway for the synthesis of beta-alanine exists in S. meliloti; however, what this pathway is remains unclear.  However, as at least some rhizobial species can produ
- ATP + UDP ⇌ ADP + UTP in the cytosol. Nucleoside diphosphate kinase: UDP (EC 2.7.4.6), encoded by smc00595. PROTEIN_ASSOCIATION:Ndk;KEGG_RID:R00156;PROTEIN_CLASS:2.7.4.6;SUPPORT_LEVEL:Experimental;REFERENCES:This study
- H2O + ATP + L-Glutamine + UTP → ADP + Phosphate + L-Glutamate + CTP + 2 H+ in the cytosol. CTP synthetase (EC 6.3.4.2), encoded by smc01025. PROTEIN_ASSOCIATION:PyrG;KEGG_RID:R00573;PROTEIN_CLASS:6.3.4.2;SUPPORT_LEVEL:Experimental;REFERENCES:Cowie et al 2006; This study
- ATP + CDP ⇌ ADP + CTP in the cytosol. Nucleoside diphosphate kinase: CDP (EC 2.7.4.6), encoded by smc00595. PROTEIN_ASSOCIATION:Ndk;KEGG_RID:R00570;PROTEIN_CLASS:2.7.4.6;SUPPORT_LEVEL:Experimental;REFERENCES:This study
- ATP + dUMP ⇌ ADP + dUDP in the cytosol. Uridylate kinase: dUMP (EC 2.7.4.4, 2.7.4.9), encoded by smc01189. PROTEIN_ASSOCIATION:Tmk;KEGG_RID:R02098;PROTEIN_CLASS:2.7.4.9;SUPPORT_LEVEL:Experimental;REFERENCES:This study
- ATP + dUDP ⇌ ADP + dUTP in the cytosol. Nucleoside diphosphate kinase: dUDP (EC 2.7.4.6), encoded by smc00595. PROTEIN_ASSOCIATION:Ndk;KEGG_RID:R02331;PROTEIN_CLASS:2.7.4.6;SUPPORT_LEVEL:Experimental;REFERENCES:This study
- 5-10-Methylenetetrahydrofolate + dUMP → dTMP + Dihydrofolate in the cytosol. Thymidylate synthase (EC 2.1.1.45), encoded by smc01444. PROTEIN_ASSOCIATION:ThyA;KEGG_RID:R02101;PROTEIN_CLASS:2.1.1.45;SUPPORT_LEVEL:Experimental;REFERENCES:Ross et al 1990; O'Flaherty et al 1995; This study
- ATP + dTMP ⇌ ADP + dTDP in the cytosol. Thymidylate kinase: dTMP (EC 2.7.4.12, 2.7.4.13, 2.7.4.9), encoded by smc01189. PROTEIN_ASSOCIATION:Tmk;KEGG_RID:R02094;PROTEIN_CLASS:2.7.4.9;SUPPORT_LEVEL:Experimental;REFERENCES:This study
- ATP + dTDP ⇌ ADP + TTP in the cytosol. Nucleoside diphosphate kinase: dTDP (EC 2.7.4.6), encoded by smc00595. PROTEIN_ASSOCIATION:Ndk;KEGG_RID:R02093;PROTEIN_CLASS:2.7.4.6;SUPPORT_LEVEL:Experimental;REFERENCES:This study
- ATP + CMP ⇌ ADP + CDP in the cytosol. Cytidylate kinase - CMP (EC 2.7.4.14, 2.7.4.25), encoded by smc00334. PROTEIN_ASSOCIATION:Cmk;KEGG_RID:R00512;PROTEIN_CLASS:2.7.4.14;SUPPORT_LEVEL:Predicted;REFERENCES:;This gene did not appear essential in this TnSeq data, although less than expected number of insertions were found in this gene during growth in rich medium.  The inclusion of this reaction is not due to a requirement to produce CMP, but due to a requirement to metabolize CMP released during other reactions.  This reaction is presumably dispensible in true cells due to other fates of the CMP.
- CDP + trdrd → H2O + dCDP + trdox in the cytosol. Ribonucleotide reductase: CDP (EC 1.17.4.1), encoded by smc01237. PROTEIN_ASSOCIATION:NrdJ;KEGG_RID:R02024;PROTEIN_CLASS:1.17.4.1;SUPPORT_LEVEL:Experimental;REFERENCES:Taga and Walker 2010; Cowie et al 2006; This study
- ATP + dCDP ⇌ ADP + dCTP in the cytosol. Nucleoside diphosphate kinase: dCDP (EC 2.7.4.6), encoded by smc00595. PROTEIN_ASSOCIATION:Ndk;KEGG_RID:R02326;PROTEIN_CLASS:2.7.4.6;SUPPORT_LEVEL:Experimental;REFERENCES:This study
- H2O + H+ + dCTP → NH3 + dUTP in the cytosol. dCTP aminohydrolase (EC 3.5.4.13), encoded by smc02218. PROTEIN_ASSOCIATION:Smc02218;KEGG_RID:R02325;PROTEIN_CLASS:3.5.4.13;SUPPORT_LEVEL:Experimental;REFERENCES:This study
- NADPH + H+ + trdox → NADP + trdrd in the cytosol. Thioredoxin reductase (EC 1.6.4.5, 1.8.1.9), encoded by smc01224 and smc02761. PROTEIN_ASSOCIATION:(TrxB and TrxA);KEGG_RID:R02016;PROTEIN_CLASS:1.8.1.9;SUPPORT_LEVEL:Experimental;REFERENCES:This study
- H2O + Hydrouracil → H+ + 3-Ureidopropanoate in the cytosol. 5,6-Dihydrouracil amidohydrolase (EC 3.5.2.2), encoded by smc01821. PROTEIN_ASSOCIATION:Dht;KEGG_RID:R02269;PROTEIN_CLASS:3.5.2.2;SUPPORT_LEVEL:Predicted;REFERENCES:;The genes encoding the enzymes involved in the beta-alanine biosynthetic pathway represented by rxn07111, rxn0720, rxn01626, and rxn00654 appeared non-essential in this TnSeq data.  Therefore, it is likely that an alternative pathway for the synthesis of beta-alanine exists in S. meliloti; however, what this pathway is remains unclear.  However, as at least some rhizobial species can produce low amounts of beta-alanine through aspartate decarboxylation (Billen and Lichstein 1949), we have added su
- H2O + 2 H+ + 3-Ureidopropanoate → CO2 + NH3 + beta-Alanine in the cytosol. 3-ureidopropanoate amidohydrolase (EC 3.5.1.6), encoded by smc01820. PROTEIN_ASSOCIATION:Smc01820;KEGG_RID:R00905;PROTEIN_CLASS:3.5.1.6;SUPPORT_LEVEL:Predicted;REFERENCES:;The genes encoding the enzymes involved in the beta-alanine biosynthetic pathway represented by rxn07111, rxn0720, rxn01626, and rxn00654 appeared non-essential in this TnSeq data.  Therefore, it is likely that an alternative pathway for the synthesis of beta-alanine exists in S. meliloti; however, what this pathway is remains unclear.  However, as at least some rhizobial species can produce low amounts of beta-alanine through aspartate decarboxylation (Billen and Lichstein 1949), we have add

Genes: smc01569, smc01215, smc01360, smc01361, smc02166, smc02245, smc02165, smc00412, smc02099, smc00595, smc01025, smc01237, smc02218, smc01189, smc01444, smc00334, smc04121, smc01814, smc01815, smc01821, smc01820, smc01224, smc02761